A KEGG organism pathway
Organism: Legionella pneumophila subsp. pneumophila LPE509 (Prokaryotes > Bacteria > other Gammaproteobacteria > Legionella)
Genes are placed on KEGG's reference pathway by orthology. The organism may not use every step.

[Reactions]
- 3-Oxo-OPC8-CoA => OPC6-CoA. OPC6-CoA + Acetyl-CoA <=> CoA + 3-Oxo-OPC8-CoA (R07891, EC 2.3.1.16). Catalysed by acetyl-CoA acyltransferase: LPE509_01850.
- 3-Oxo-OPC6-CoA => OPC4-CoA. OPC4-CoA + Acetyl-CoA <=> CoA + 3-Oxo-OPC6-CoA (R07895, EC 2.3.1.16). Catalysed by acetyl-CoA acyltransferase: LPE509_01850.
- 3-Oxo-OPC4-CoA => (+)-7-Isojasmonic acid CoA. (+)-7-Isojasmonic acid CoA + Acetyl-CoA <=> CoA + 3-Oxo-OPC4-CoA (R07899, EC 2.3.1.16). Catalysed by acetyl-CoA acyltransferase: LPE509_01850.

Name of this pathway: alpha-Linolenic acid metabolism - Legionella pneumophila subsp. pneumophila LPE509
KEGG pathway lpu00592
Class: Metabolism > Lipid metabolism
